Pathway: Mismatch repair - kgo
KEGG pathway kgo03430
Organism: kgo
Derived from the reference map by orthology, which does not show that the pathway is active here.
Class: Genetic Information Processing > Replication and repair

[Genes]
mutS (CEW81_05185): DNA mismatch repair protein MutS [K03555]
CEW81_06575: exodeoxyribonuclease VII large subunit [K03601; EC 3.1.11.6]
CEW81_23090: single-stranded DNA-binding protein [K03111]
CEW81_20110: DNA polymerase III subunit alpha [K02337; EC 2.7.7.7]
CEW81_00010: DNA polymerase III subunit beta [K02338; EC 2.7.7.7]
CEW81_10005: DNA polymerase III subunit theta [K02345; EC 2.7.7.7]
CEW81_05915: DNA polymerase III subunit theta [K02345; EC 2.7.7.7]
CEW81_21960: DNA polymerase III subunit chi [K02339; EC 2.7.7.7]
